RA3 (SystemsBioinformatics/pub-data): Vitamin B6 metabolism
Organism: Pseudomonas putida KT2440
14 reactions and 10 genes.

1. Pyridoxamine:oxygen oxidoreductase (deaminating), EC 1.4.3.5
   H2O + Oxygen + Pyridoxamine ⇌ Ammonia + Hydrogen peroxide + Pyridoxal  (system)
   Genes: PP_1129

2. ATP:pyridoxal 5'-phosphotransferase, EC 2.7.1.35
   ATP + Pyridoxal ⇌ ADP + Pyridoxal phosphate  (system)
   Genes: PP_5357

3. Pyridoxamine-5'-phosphate:oxygen oxidoreductase (deaminating), EC 1.4.3.5
   H2O + Oxygen + Pyridoxamine phosphate ⇌ Ammonia + Pyridoxal phosphate + Hydrogen peroxide  (system)
   Genes: PP_1129

4. Pyridoxine 5-phosphate:oxygen oxidoreductase, EC 1.4.3.5
   Oxygen + Pyridoxine phosphate ⇌ Pyridoxal phosphate + Hydrogen peroxide  (system)
   Genes: PP_1129

5. pyridoxine:oxygen oxidoreductase (deaminating), EC 1.1.3.12, 1.4.3.5
   Oxygen + Pyridoxine ⇌ Hydrogen peroxide + Pyridoxal  (system)
   Genes: PP_1129

6. D-erythrose 4-phosphate:NAD+ oxidoreductase, EC 1.2.1.72
   H2O + NAD+ + D-Erythrose 4-phosphate ⇌ NADH + H+ + 4-Phospho-D-erythronate  (system)
   Genes: PP_1009 or PP_4964

7. 4-phospho-D-erythronate:NAD+ 2-oxidoreductase, EC 1.1.1.290
   NAD+ + 4-Phospho-D-erythronate ⇌ NADH + H+ + 2-Oxo-3-hydroxy-4-phosphobutanoate  (system)
   Genes: PP_2117

8. O-Phospho-4-hydroxy-L-threonine:2-oxoglutarate aminotransferase, EC 2.6.1.52
   2-Oxoglutarate + O-Phospho-4-hydroxy-L-threonine ⇌ L-Glutamate + 2-Oxo-3-hydroxy-4-phosphobutanoate  (system)
   Genes: PP_1768

9. ATP:pyridoxine 5'-phosphotransferase, EC 2.7.1.35
   ATP + Pyridoxine ⇌ ADP + Pyridoxine phosphate  (system)
   Genes: PP_5357

10. pyridoxine 5'-phosphate synthase, EC 2.6.99.2
   1-Deoxy-D-xylulose 5-phosphate + 3-Amino-2-oxopropyl phosphate ⇌ 2 H2O + Orthophosphate + Pyridoxine phosphate  (system)
   Genes: PP_1436

11. ATP:pyridoxal 5'-phosphotransferase, EC 2.7.1.35
   ATP + Pyridoxamine ⇌ ADP + Pyridoxamine phosphate  (system)
   Genes: PP_5357

12. O-Phospho-4-hydroxy-L-threonine phospho-lyase (adding water), EC 4.2.3.1
   H2O + O-Phospho-4-hydroxy-L-threonine → Orthophosphate + 4-Hydroxy-L-threonine  (system)
   Genes: PP_1471 or PP_0662

13. NAD-dependent threonine 4-phosphate dehydrogenase, EC 1.1.1.262
   NAD+ + O-Phospho-4-hydroxy-L-threonine ⇌ NADH + H+ + 2-Amino-3-oxo-4-phosphonooxybutyrate  (system)
   Genes: PP_0402

14. rxn05116, EC 1.1.1.262
   2-Amino-3-oxo-4-phosphonooxybutyrate ⇌ CO2 + 3-Amino-2-oxopropyl phosphate  (system)
   Genes: PP_0402